Entner-Doudoroff pathway III (semi-phosphorylative) in an organism or community that the file does not name
Subsystem of output_pathwaytools_HS (PaulineGHG/aucomana), a genome-scale metabolic model of an organism or community that the file does not name. It holds 6 reactions and 8 genes.

- 2-phospho-D-glycerate ⇌ H2O + phosphoenolpyruvate in the cytosol. phosphopyruvate hydratase, encoded by EcHS_A2923.
- H+ + phosphoenolpyruvate + ADP → pyruvate + ATP in the cytosol. pyruvate kinase I, encoded by (EcHS_A1947) or (EcHS_A1757).
- 2-phospho-D-glycerate ⇌ 3-phospho-D-glycerate in the cytosol. 2,3-bisphosphoglycerate-dependent phosphoglycerate mutase, encoded by (EcHS_A3824) or (EcHS_A0809).
- 2-dehydro-3-deoxy-D-gluconate + ATP → H+ + 2-dehydro-3-deoxy-D-gluconate 6-phosphate + ADP in the cytosol. 2-dehydro-3-deoxygluconokinase, encoded by EcHS_A3729.
- 2-dehydro-3-deoxy-D-gluconate 6-phosphate → pyruvate + D-glyceraldehyde 3-phosphate in the cytosol. 2-dehydro-3-deoxyphosphogluconate aldolase/4-hydroxy-2-oxoglutarate aldolase, encoded by (EcHS_A3905) or (EcHS_A1942).
- D-glucono-1,5-lactone + H2O → H+ + D-gluconate in the cytosol. D-Glucono-1,5-lactone lactonohydrolase, no gene assigned.

Genes: EcHS_A2923, EcHS_A3824, EcHS_A0809, EcHS_A3729, EcHS_A3905, EcHS_A1942, EcHS_A1947, EcHS_A1757